One subsystem of 1946334.0 (lanl/friendlyNets), a genome-scale metabolic model of Chthonomonas sp. UBA2387: 52 reactions and 35 genes.
The model file names no subsystems; reactions are grouped by the subsystem or pathway that their identifiers have in BiGG, VMH, KEGG or MetaCyc, so a group may be only a fragment of its pathway.

1. XTP pyrophosphohydrolase, EC 3.6.1.-, 3.6.1.19, 3.6.1.66
   XTP + H2O -> XMP + PPi + 2 H+  (cytosol)
   Genes: MBL8047961.1

2. Xanthosine-5'-phosphate:L-glutamine amido-ligase (AMP-forming), EC 6.3.5.2
   H2O + ATP + L-Glutamine + XMP -> PPi + AMP + L-Glutamate + 3 H+ + GMP  (cytosol)
   Genes: MBL8047082.1 or MBL8048774.1 or MBL8047082.1 or MBL8048774.1

3. Guanosine 5'-monophosphate phosphohydrolase, EC 3.1.3.5
   GMP + H2O -> Guanosine + Phosphate  (cytosol)
   Genes: MBL8049187.1 or MBL8048817.1 or MBL8048951.1 or MBL8048417.1

4. ATP:GMP phosphotransferase, EC 2.7.4.8
   ATP + H+ + GMP <-> ADP + GDP  (cytosol)
   Genes: MBL8048911.1

5. Xanthosine 5'-phosphate phosphohydrolase, EC 3.1.3.5
   H2O + XMP -> Xanthosine + Phosphate  (cytosol)
   Genes: MBL8049187.1 or MBL8048817.1 or MBL8048951.1 or MBL8048417.1

6. IMP:NAD+ oxidoreductase, EC 1.1.1.205
   H2O + NAD + IMP <-> NADH + H+ + XMP  (cytosol)
   Genes: MBL8049166.1

7. guanosine-3',5'-bis(diphosphate) 3'-diphosphohydrolase, EC 3.1.7.2
   Guanosine 3',5'-bis(diphosphate) + H2O -> GDP + PPi  (cytosol)
   Genes: MBL8047138.1

8. ATP:AMP phosphotransferase, EC 2.7.4.3
   ATP + AMP + H+ <-> 2 ADP  (cytosol)
   Genes: MBL8048998.1

9. ATP:GDP phosphotransferase, EC 2.7.4.6
   ATP + GDP <-> ADP + GTP  (cytosol)
   Genes: MBL8048603.1

10. Adenosine 5'-monophosphate phosphohydrolase, EC 3.1.3.5
   H2O + AMP -> Adenosine + Phosphate  (cytosol)
   Genes: MBL8048417.1 or MBL8048817.1 or MBL8048951.1

11. Adenosine:phosphate alpha-D-ribosyltransferase, EC 2.4.2.1
   Phosphate + Adenosine -> Adenine + Ribose 1-phosphate  (cytosol)

12. AMP:diphosphate phospho-D-ribosyltransferase, EC 2.4.2.7, 2.4.2.8
   PRPP + Adenine -> PPi + AMP + H+  (cytosol)
   Genes: MBL8049485.1

13. ATP:IDP phosphotransferase, EC 2.7.4.6
   IDP + ATP <-> ADP + ITP  (cytosol)
   Genes: MBL8048603.1

14. Inosine 5'-triphosphate pyrophosphohydrolase, EC 3.6.1.-, 3.6.1.19, 3.6.1.8
   ITP + H2O -> PPi + 2 H+ + IMP  (cytosol)
   Genes: MBL8047961.1

15. IMP:L-aspartate ligase (GDP-forming), EC 6.3.4.4
   GTP + L-Aspartate + IMP -> Phosphate + GDP + 2 H+ + Adenylosuccinate  (cytosol)
   Genes: MBL8048596.1

16. N6-(1,2-dicarboxyethyl)AMP AMP-lyase (fumarate-forming), EC 4.3.2.2
   Adenylosuccinate <-> Fumarate + AMP  (cytosol)
   Genes: MBL8047727.1 or MBL8047727.1

17. 1-(5'-Phosphoribosyl)-5-amino-4-(N-succinocarboxamide)-imidazole AMP-lyase, EC 4.3.2.2
   SAICAR <-> H+ + Fumarate + AICAR  (cytosol)
   Genes: MBL8047727.1

18. 1-(5'-Phosphoribosyl)-5-amino-4-imidazolecarboxamide:pyrophosphate phosphoribosyltransferase, EC 2.4.2.7
   AICAR + PPi + H+ <-> 5-Amino-4-imidazolecarboxyamide + PRPP  (cytosol)
   Genes: MBL8049485.1

19. IMP:diphosphate phospho-D-ribosyltransferase, EC 2.4.2.8
   PRPP + HYXN -> IMP + PPi + H+  (cytosol)
   Genes: MBL8047672.1

20. Inosine 5'-monophosphate phosphohydrolase, EC 3.1.3.5, 3.1.3.99
   H2O + IMP -> Inosine + Phosphate  (cytosol)
   Genes: MBL8048417.1 or MBL8048817.1 or MBL8048951.1 or MBL8049187.1

21. IMP 1,2-hydrolase (decyclizing), EC 2.1.2.3, 3.5.4.10
   H2O + IMP <-> FAICAR  (cytosol)
   Genes: MBL8047271.1

22. 10-Formyltetrahydrofolate:5'-phosphoribosyl-5-amino-4-imidazolecarboxamide formyltransferase, EC 2.1.2.3
   10-Formyltetrahydrofolate + AICAR <-> Tetrahydrofolate + FAICAR  (cytosol)
   Genes: MBL8047271.1

23. 10-Formyltetrahydrofolate:5'-phosphoribosylglycinamide formyltransferase, EC 2.1.2.2
   10-Formyltetrahydrofolate + GAR <-> H+ + Tetrahydrofolate + N-Formyl-GAR  (cytosol)
   Genes: MBL8049103.1

24. 5'-Phosphoribosylformylglycinamide:L-glutamine amido-ligase (ADP-forming), EC 6.3.5.3
   H2O + ATP + L-Glutamine + N-Formyl-GAR -> ADP + Phosphate + L-Glutamate + H+ + 5'-Phosphoribosylformylglycinamidine  (cytosol)
   Genes: MBL8047882.1 and MBL8049143.1 and MBL8049142.1

25. 2-(Formamido)-N1-(5-phosphoribosyl)acetamidine cyclo-ligase (ADP-forming), EC 6.3.3.1
   5'-Phosphoribosylformylglycinamidine + ATP -> AIR + ADP + Phosphate + H+  (cytosol)
   Genes: MBL8047196.1

26. 5-amino-1-(5-phospho-D-ribosyl)imidazole:carbon-dioxide ligase (ADP-forming), EC 6.3.4.18
   ATP + H2CO3 + AIR -> ADP + Phosphate + H+ + 5-phosphoribosyl-5-carboxyaminoimidazole  (cytosol)
   Genes: MBL8049111.1

27. 5-carboxyamino-1-(5-phospho-D-ribosyl)imidazole carboxymutase, EC 5.4.99.18
   5-phosphoribosyl-5-carboxyaminoimidazole <-> 5'-Phosphoribosyl-4-carboxy-5-aminoimidazole  (cytosol)
   Genes: MBL8048980.1

28. 1-(5-Phosphoribosyl)-5-amino-4-carboxyimidazole:L-aspartate ligase (ADP-forming), EC 6.3.2.6
   5'-Phosphoribosyl-4-carboxy-5-aminoimidazole + ATP + L-Aspartate -> SAICAR + ADP + Phosphate + H+  (cytosol)
   Genes: MBL8048567.1

29. 5-phosphoribosylamine:diphosphate phospho-alpha-D-ribosyltransferase (glutamate-amidating), EC 2.4.2.14
   H2O + L-Glutamine + PRPP -> 5-Phosphoribosylamine + PPi + L-Glutamate + H+  (cytosol)
   Genes: MBL8049515.1

30. 5-Phospho-D-ribosylamine:glycine ligase (ADP-forming), EC 6.3.4.13
   ATP + Glycine + 5-Phosphoribosylamine -> ADP + Phosphate + H+ + GAR  (cytosol)
   Genes: MBL8047726.1

31. GMP:diphosphate 5-phospho-alpha-D-ribosyltransferase, EC 2.4.2.22, 2.4.2.7, 2.4.2.8
   Guanine + PRPP -> PPi + H+ + GMP  (cytosol)
   Genes: MBL8047672.1

32. 2'-Deoxyadenosine 5'-diphosphate:oxidized-thioredoxin 2'-oxidoreductase, EC 1.17.4.1
   ADP + trdrd -> H2O + dADP + trdox  (cytosol)
   Genes: MBL8048382.1 or MBL8048381.1

33. ATP:dAMP phosphotransferase, EC 2.7.4.11, 2.7.4.3
   dAMP + ATP + H+ <-> ADP + dADP  (cytosol)
   Genes: MBL8048998.1

34. dATP:pyruvate 2-O-phosphotransferase, EC 2.7.1.40
   Pyruvate + dATP <-> Phosphoenolpyruvate + H+ + dADP  (cytosol)
   Genes: MBL8047536.1

35. dGTP:pyruvate 2-O-phosphotransferase, EC 2.7.1.40
   dGTP + Pyruvate <-> dGDP + Phosphoenolpyruvate + H+  (cytosol)
   Genes: MBL8047536.1

36. ATP:(d)GMP phosphotransferase, EC 2.7.4.12, 2.7.4.8
   ATP + H+ + dGMP <-> ADP + dGDP  (cytosol)
   Genes: MBL8048911.1

37. ATP:dGDP phosphotransferase, EC 2.7.4.6
   ATP + dGDP <-> ADP + dGTP  (cytosol)
   Genes: MBL8048603.1

38. 2'-Deoxyguanosine 5'-triphosphate diphosphohydrolase, EC 3.6.1.-, 3.6.1.19
   H2O + dGTP -> PPi + 2 H+ + dGMP  (cytosol)
   Genes: MBL8048215.1

39. 2'-Deoxyguanosine 5'-monophosphate phosphohydrolase, EC 3.1.3.5
   dGMP + H2O -> Deoxyguanosine + Phosphate  (cytosol)
   Genes: MBL8049187.1 or MBL8048817.1 or MBL8048951.1 or MBL8048417.1

40. ATP:dADP phosphotransferase, EC 2.7.4.6
   ATP + dADP <-> ADP + dATP  (cytosol)
   Genes: MBL8048603.1

41. GTP:pyruvate 2-O-phosphotransferase, EC 2.7.1.40
   Pyruvate + GTP -> GDP + Phosphoenolpyruvate + H+  (cytosol)
   Genes: MBL8047536.1

42. ATP:GTP 3'-diphosphotransferase, EC 2.7.6.5
   ATP + GTP -> Guanosine 5'-triphosphate,3'-diphosphate + AMP + 2 H+  (cytosol)
   Genes: MBL8047138.1

43. ATP diphosphate-lyase (cyclizing; 3',5'-cyclic-AMP-forming), EC 4.6.1.1
   ATP -> cAMP + PPi + H+  (cytosol)
   Genes: MBL8048413.1 or MBL8048264.1

44. GTP phosphohydrolase (vesicle-releasing), EC 3.6.1.15, 3.6.1.5, 3.6.5.1
   H2O + GTP -> Phosphate + GDP + H+  (cytosol)
   Genes: MBL8048439.1

45. 2'-Deoxyadenosine 5'-monophosphate phosphohydrolase, EC 3.1.3.5
   H2O + dAMP -> Deoxyadenosine + Phosphate  (cytosol)
   Genes: MBL8048417.1 or MBL8048817.1 or MBL8048951.1 or MBL8049187.1

46. Deoxyadenosine:orthophosphate ribosyltransferase, EC 2.4.2.1
   Phosphate + Deoxyadenosine -> Adenine + deoxyribose-1-phosphate  (cytosol)

47. GTP diphosphohydrolase (diphosphate-forming), EC 3.6.1.19, 3.6.1.8
   H2O + GTP -> PPi + 2 H+ + GMP  (cytosol)
   Genes: MBL8048215.1

48. 2'-Deoxyguanosine 5'-diphosphate:oxidized-thioredoxin 2'-oxidoreductase, EC 1.17.4.1
   GDP + trdrd -> H2O + dGDP + trdox  (cytosol)
   Genes: MBL8048382.1 or MBL8048381.1 or MBL8047938.1

49. ATP diphosphohydrolase (diphosphate-forming), EC 3.6.1.8
   H2O + ATP -> PPi + AMP + 2 H+  (cytosol)
   Genes: MBL8048215.1

50. ATP:dIDP phosphotransferase, EC 2.7.4.6
   dIDP + ATP <-> ADP + dITP  (cytosol)
   Genes: MBL8048603.1

51. 2'-Deoxyinosine-5'-triphosphate pyrophosphohydrolase, EC 3.6.1.-, 3.6.1.19
   dITP + H2O -> dIMP + PPi + 2 H+  (cytosol)
   Genes: MBL8047961.1

52. rxn04457
   5-Hydroxy-2-oxo-4-ureido-2,5-dihydro-1H-imidazole-5-carboxylate -> (R)-Allantoin + CO2  (cytosol)

Subsystem: Purine metabolism